374_genome (pavan-kumar-s/community_modelling): UDP-alpha-D-glucose biosynthesis I
Organism: an organism or community that the file does not name
6 reactions and 2 genes.

1. UTP:alpha-D-glucose-1-phosphate uridylyltransferase, EC 2.7.7.64, 2.7.7.9
   UTP + Glucose-1-phosphate <-> PPi + UDP-glucose  (cytosol)
   Genes: NODE_2_439403_438624

2. alpha-D-Glucose 1-phosphate 1,6-phosphomutase, EC 5.4.2.2, 2.7.5.1
   Glucose-1-phosphate <-> D-glucose-6-phosphate  (cytosol)
   Genes: NODE_4_154844_153360

3. D-Ribose 1,5-phosphomutase, EC 5.4.2.2, 2.7.5.1
   Ribose 1-phosphate <-> ribose-5-phosphate  (cytosol)
   Genes: NODE_4_154844_153360

4. alpha-D-Hexose 1-phosphate 1,6-phosphomutase, EC 5.4.2.2, 2.7.5.1
   alpha-D-Hexose 1-phosphate <-> alpha-D-Hexose 6-phosphate  (cytosol)
   Genes: NODE_4_154844_153360

5. alpha-D-glucose 1,6-phosphomutase, EC 5.4.2.2, 2.7.5.1
   Glucose-1-phosphate <-> beta-D-Glucose 6-phosphate  (cytosol)
   Genes: NODE_4_154844_153360

6. D-Ribose 1,5-phosphomutase, EC 5.4.2.2, 2.7.5.1
   Ribose 1-phosphate <-> alpha-D-Ribose 5-phosphate  (cytosol)
   Genes: NODE_4_154844_153360

Genes: NODE_2_439403_438624, NODE_4_154844_153360